Biotin metabolism - Corynebacterium pseudotuberculosis 258
KEGG pathway coe00780
Organism: Corynebacterium pseudotuberculosis 258 (Prokaryotes > Bacteria > Actinomycetota > Corynebacterium)
Derived from the reference map by orthology, which does not show that the pathway is active here.
Class: Metabolism > Metabolism of cofactors and vitamins

Biotin (vitamin H or vitamin B7) is the essential cofactor of biotin-dependent carboxylases, such as pyruvate carboxylase and acetyl-CoA carboxylase. Mammals cannot synthesize biotin, while in bacteria, fungi, and plants it is synthesized from pimelate thioester through different pathways. In E. coli and many organisms, pimelate thioester is derived from malonyl-ACP. The pathway starts with the methylation to malonyl-ACP methyl ester, followed by the fatty acid chain elongation cycle to form pimeloyl-ACP methyl ester, which is then demethylated to form pimeloyl-ACP. Pimeloyl-ACP is converted to biotin through the final four steps in the biotin bicyclic ring assembly, which are conserved among biotin-producing organisms. In B. subtilis, biotin is derived from pimeloyl-ACP formed by oxidative cleavage of long-chain acyl-ACPs. Some bacteria synthesize biotin from pimeloyl-CoA derived from pimelate. Biotin is covalently attached to biotin-dependent carboxylase by biotin protein ligase, also known as holocarboxylase synthase in mammals, to form an active holocarboxylase. After degradation of the biotinylated carboxylase into biocytin, it is further degraded by biotinidase to release free biotin, which is recycled in holocarboxylase synthesis. Biotin is catabolized by beta-oxidation of the valeric acid side chain or oxidation of sulfur in the heterocyclic ring.

Biotin biosynthesis, pimeloyl-ACP/CoA => biotin (module M00123, complete in this genome)
1) Pimeloyl-[acyl-carrier protein] => 8-Amino-7-oxononanoate. Pimeloyl-[acyl-carrier protein] + L-Alanine <=> 8-Amino-7-oxononanoate + Acyl-carrier protein + CO2 (R10124, EC 2.3.1.47). Catalysed by 8-amino-7-oxononanoate synthase: CP258_06115.
2) New starting compound: Pimeloyl-CoA => 8-Amino-7-oxononanoate. Pimeloyl-CoA + L-Alanine <=> 8-Amino-7-oxononanoate + CoA + CO2 (R03210, EC 2.3.1.47). Catalysed by 8-amino-7-oxononanoate synthase: CP258_06115.
3) 8-Amino-7-oxononanoate => 7,8-Diaminononanoate. S-Adenosyl-L-methionine + 8-Amino-7-oxononanoate <=> S-Adenosyl-4-methylthio-2-oxobutanoate + 7,8-Diaminononanoate (R03231, EC 2.6.1.62). Catalysed by adenosylmethionine---8-amino-7-oxononanoate aminotransferase: CP258_05090.
4) 7,8-Diaminononanoate => Dethiobiotin. ATP + 7,8-Diaminononanoate + CO2 <=> ADP + Orthophosphate + Dethiobiotin (R03182, EC 6.3.3.3). Catalysed by dethiobiotin synthetase: CP258_05080, bioD (CP258_05095).
5) Dethiobiotin => Biotin. Dethiobiotin + Sulfur donor + 2 S-Adenosyl-L-methionine + 2 e- + 2 H+ <=> Biotin + 2 L-Methionine + 2 5'-Deoxyadenosine (R01078, EC 2.8.1.6). Catalysed by biotin synthase: bioB (CP258_00365), bioB (CP258_04720).

Further reactions
- Pimelate => Pimeloyl-CoA. ATP + Pimelate + CoA <=> AMP + Diphosphate + Pimeloyl-CoA (R03209, EC 6.2.1.14). Catalysed by 6-carboxyhexanoate--CoA ligase: CP258_06110.
- 8-Amino-7-(carboxyamino)nonanoate => Dethiobiotin. 8-Amino-7-(carboxyamino)nonanoate + ATP <=> Dethiobiotin + ADP + Orthophosphate (R12934, EC 6.3.3.3). Catalysed by dethiobiotin synthetase: CP258_05080, bioD.
- Biotin => Biotinyl-5'-AMP. ATP + Biotin <=> Diphosphate + Biotinyl-5'-AMP (R01074, EC 6.3.4.15). Catalysed by BirA family transcriptional regulator, biotin operon repressor / biotin---[acetyl-CoA-carboxylase] ligase: CP258_02620.
- Biotinyl-5'-AMP => Holo-[carboxylase]. Biotinyl-5'-AMP + Apo-[carboxylase] <=> AMP + Holo-[carboxylase] (R05145, EC 6.3.4.15). Catalysed by BirA family transcriptional regulator, biotin operon repressor / biotin---[acetyl-CoA-carboxylase] ligase: CP258_02620.

Modules complete in this genome
- Biotin biosynthesis, pimeloyl-ACP/CoA => biotin (M00123)
- Biotin biosynthesis, BioW pathway, pimelate => pimeloyl-CoA => biotin (M00577)
